Glutathione metabolism in Streptococcus agalactiae CCUG 49072
Subsystem of AGORA2 Streptococcus agalactiae CCUG 49072, a genome-scale metabolic model of Streptococcus agalactiae CCUG 49072, version 2.01. It holds 5 reactions and 7 genes.

- L-cysteinylglycine + H2O => L-cysteine + Glycine in the cytosol. Alanyl Aminopeptidase (Cys-Gly) (EC 3.4.11.1, 3.4.11.2, 3.4.11.23, 3.4.13.-, 3.4.13.18), encoded by (QOR44_RS04050 [WP_000631567.1] or SAG0077_RS112525) or SAG0077_RS117160 or SAG0077_RS119405.
- ATP + L-cysteine + L-glutamate => ADP + gamma-L-Glutamyl-L-cysteine + H+ + phosphate in the cytosol. Gamma-Glutamylcysteine Synthetase (EC 6.3.2.2), encoded by SAG0077_RS111445.
- ATP + gamma-L-Glutamyl-L-cysteine + Glycine => ADP + Reduced glutathione + H+ + phosphate in the cytosol. Glutathione Synthetase (EC 6.3.2.3), encoded by SAG0077_RS111445.
- 2 Reduced glutathione + NADP+ <=> Oxidized glutathione + H+ + NADPH in the cytosol. glutathione disulfide reductase (EC 1.8.1.7), encoded by SAG0077_RS118625.
- N1,N8-Bis(glutathionyl)spermidine + Hydroperoxide <=> H2O + ROH + Trypanothione disulfide in the cytosol. trypanothione:hydroperoxide oxidoreductase, encoded by ahpC [WP_000060538.1].